iGint (maureencarey/paradigm): Purine and Pyrimidine Biosynthesis
Organism: an organism or community that the file does not name
5 reactions.
The model file names no subsystems; reactions are grouped by the subsystem or pathway that their identifiers have in BiGG, VMH, KEGG or MetaCyc, so a group may be only a fragment of its pathway.

1. CTP synthase (glutamine) (CTPS2), EC 6.3.4.2
   ATP + L-Glutamine + H2O + UTP → ADP + CTP + L-Glutamate + 2 H+ + Phosphate  (cytoplasm)
   Rhea 26427, 26428; KEGG R00573; MetaNetX MNXR96945

2. Guanylate kinase  GMPdATP (GK2), EC 2.7.4.8
   DATP + GMP → DADP + GDP  (cytoplasm)
   MetaNetX MNXR100145

3. YUMP synthetase (YUMPS)
   Alpha-D-Ribose 5-phosphate + Uracil → H2O + Pseudouridine 5 phosphate C9H11N2O9P  (cytoplasm)
   MetaNetX MNXR103310

4. Adenylosuccinate synthase (ADSS), EC 6.3.4.4
   L-Aspartate + GTP + IMP → N6-(1,2-Dicarboxyethyl)-AMP + GDP + 2 H+ + Phosphate  (cytoplasm)
   Rhea 15755, 15753; KEGG R01135; MetaNetX MNXR95495

5. Adenylsuccinate lyase (ADSL1r), EC 4.3.2.2
   N6-(1,2-Dicarboxyethyl)-AMP ⇌ AMP + Fumarate  (cytoplasm)
   Rhea 16853, 16856; KEGG R01083; MetaNetX MNXR95493